# Cardiolipin Biosynthesis CL(i-15:0/18:0/i-19:0/i-22:0) (SMP0320815)

Organism: Mus musculus
Category: Metabolite Pathway / Metabolic

## Summary
Cardiolipin (CL) is an important component of the inner mitochondrial membrane where it constitutes about 20% of the total lipid composition. It is essential for the optimal function of numerous enzymes that are involved in mitochondrial energy metabolism (Wikipedia). Cardiolipin biosynthesis occurs mainly in the mitochondria, but there also exists an alternative synthesis route for CDP-diacylglycerol that takes place in the endoplasmic reticulum. This second route may supplement this pathway. All membrane-localized enzymes are coloured dark green in the image. First, dihydroxyacetone phosphate (or glycerone phosphate) from glycolysis is used by the cytosolic enzyme glycerol-3-phosphate dehydrogenase [NAD(+)] to synthesize sn-glycerol 3-phosphate. Second, the mitochondrial outer membrane enzyme glycerol-3-phosphate acyltransferase esterifies an acyl-group to the sn-1 position of sn-glycerol 3-phosphate to form 1-acyl-sn-glycerol 3-phosphate (lysophosphatidic acid or LPA). Third, the enzyme 1-acyl-sn-glycerol-3-phosphate acyltransferase converts LPA into phosphatidic acid (PA or 1,2-diacyl-sn-glycerol 3-phosphate) by esterifying an acyl-group to the sn-2 position of the glycerol backbone. PA is then transferred to the inner mitochondrial membrane to continue cardiolipin synthesis. Fourth, magnesium-dependent phosphatidate cytidylyltransferase catalyzes the conversion of PA into CDP-diacylglycerol. Fifth, CDP-diacylglycerol--glycerol-3-phosphate 3-phosphatidyltransferase synthesizes phosphatidylglycerophosphate (PGP). Sixth, phosphatidylglycerophosphatase and protein-tyrosine phosphatase dephosphorylates PGP to form phosphatidylglycerol (PG). Last, cardiolipin synthase catalyzes the synthesis of cardiolipin by transferring a phosphatidyl group from a second CDP-diacylglycerol to PG. It requires a divalent metal cation cofactor.

## References
PMID 3027100, PMID 3755721, PMID 3015943, PMID 1721057, PMID 16682971, PMID 16141072